Drug metabolism - cytochrome P450 in an organism or community that the file does not name
Subsystem of 13568_2018_635_MOESM2_ESM (zoey-rw/soil_microbe_GEMs), a genome-scale metabolic model of an organism or community that the file does not name. It holds 3 reactions and 2 genes.
The model file names no subsystems; reactions are grouped by the subsystem or pathway that their identifiers have in BiGG, VMH, KEGG or MetaCyc, so a group may be only a fragment of its pathway.

1. alcophosphamide:NAD + oxidoreductase, EC 1.1.1.1
   H+ + NADH + Aldophosphamide <=> NAD + Alcophosphamide  (cytoplasm)
   Genes: Nmar_0523 or Nmar_1193

2. 2-phenyl-1,3-propanediol monocarbamate:NAD + oxidoreductase, EC 1.1.1.1
   NAD + 2-Phenyl-1,3-propanediol monocarbamate <=> H+ + NADH + 3-Carbamoyl-2-phenylpropionaldehyde  (cytoplasm)
   Genes: Nmar_0523 or Nmar_1193

3. 4-hydroxy-5-phenyltetrahydro-1,3-oxazin-2-one:NAD + oxidoreductase, EC 1.1.1.1
   NAD + 4-Hydroxy-5-phenyltetrahydro-1,3-oxazin-2-one <=> H+ + NADH + 5-Phenyl-1,3-oxazinane-2,4-dione  (cytoplasm)
   Genes: Nmar_0523 or Nmar_1193